Model Exported from COBRA Toolbox (Chao-NNU/Pan-genome-sacle-metabolic-model-of-Aspergillus): Transport (part 1 of 2)
Organism: Aspergillus fumigatus
418 reactions and 12 genes.
The model file names no subsystems; reactions are grouped by the subsystem or pathway that their identifiers have in BiGG, VMH, KEGG or MetaCyc, so a group may be only a fragment of its pathway.

1. sn-glycerol 3-phosphate:ubiquinone oxidoreductase (1.1.5.3)
   sn-glycerol 3-phosphate(2-) [cytosol] + ubiquinone-6 [mitochondrion] -> glycerone phosphate [cytosol] + ubiquinol-6 [mitochondrion]
   Genes: KAH1991352.1

2. (S)-dihydroorotate:quinone oxidoreductase (1.3.5.2)
   (S)-dihydroorotate [cytosol] + ubiquinone-6 [mitochondrion] -> orotate [cytosol] + ubiquinol-6 [mitochondrion]
   Genes: KAH1992188.1

3. Orotate export_1_0_0_0_1_1_0_0_0_1_1_0_0_0_1_1_0_0_0_1_1_0_0_0_1
   H+ [cytosol] + orotate [cytosol] <-> H+ [extracellular] + orotate [extracellular]

4. NADH:ubiquinone oxidoreductase (1.6.5.2|1.6.5.9|1.6.5.11 )
   H+ [cytosol] + NADH(2-) [cytosol] + ubiquinone-6 [mitochondrion] -> NAD(1-) [cytosol] + ubiquinol-6 [mitochondrion]
   Genes: KAH1985497.1

5. artificial
   0.026 cardiolipin 1 g (monounsaturated) [mitochondrion] + 0.0145 phosphatidate 1 g (monounsaturated) [cytosol] + 0.3946 Phosphocholine 1 g (monounsaturated) [cytosol] + 0.3372 phosphatidylethanolamine 1 g (monounsaturated) [cytosol] + 0.0425 phosphoserine 1 g (monounsaturated) [cytosol] + 0.1853 1-phosphatidyl-1D-myo-inositol 1 gram (monounsaturated) [cytosol] -> phospholipid 1 g [cytosol]

6. ash 1 g export
   ash 1 g [extracellular] -> ash 1 g [cytosol]

7. butanoate transport
   butyrate [cytosol] <-> butyrate [mitochondrion]

8. L-carnitine/O-acetyl-L-carnitine transport
   O-acetyl-L-carnitine [peroxisome] + L-carnitine [mitochondrion] <-> O-acetyl-L-carnitine [mitochondrion] + L-carnitine [peroxisome]

9. L-carnitine/O-acetyl-L-carnitine transport
   O-acetyl-L-carnitine [cytosol] + L-carnitine [mitochondrion] <-> O-acetyl-L-carnitine [mitochondrion] + L-carnitine [cytosol]

10. L-carnitine/O-acetyl-L-carnitine transport
   O-acetyl-L-carnitine [peroxisome] + L-carnitine [cytosol] <-> O-acetyl-L-carnitine [cytosol] + L-carnitine [peroxisome]

11. hydrogencarbonate transport
   hydrogencarbonate [nucleus] <-> hydrogencarbonate [cytosol]

12. decanoate transport
   decanoate [cytosol] <-> decanoate [peroxisome]

13. dodecanoate export
   dodecanoate [cytosol] <-> dodecanoate [extracellular]

14. (9Z.12Z.15Z)-alpha-linolenoyl-CoA export
   (9Z,12Z,15Z)-alpha-linolenate [cytosol] <-> (9Z,12Z,15Z)-alpha-linolenate [extracellular]

15. hexacosanoyl-CoA transport
   hexacosanoyl-CoA [cytosol] <-> hexacosanoyl-CoA [endoplasmic reticulum]

16. stearoyl-CoA(4-) transport
   stearoyl-CoA(4-) [cytosol] <-> stearoyl-CoA(4-) [endoplasmic reticulum]

17. malonyl-CoA transport
   malonyl-CoA(5-) [cytosol] <-> malonyl-CoA(5-) [endoplasmic reticulum]

18. dethiobiotin(1-) transport
   dethiobiotin(1-) [cytosol] <-> dethiobiotin(1-) [mitochondrion]

19. 5'-deoxyadenosine transport
   5'-deoxyadenosine [cytosol] <-> 5'-deoxyadenosine [mitochondrion]

20. S-adenosyl-4-methylthio-2-oxobutanoate export
   S-adenosyl-4-methylthio-2-oxobutanoate [cytosol] <-> S-adenosyl-4-methylthio-2-oxobutanoate [extracellular]

21. 9xi-episterol transport
   9xi-episterol [lipid particle] <-> 9xi-episterol [cytosol]

22. 9xi-episteroll transport
   9xi-episterol [cytosol] <-> 9xi-episterol [endoplasmic reticulum]

23. 9xi-episterol export
   9xi-episterol [extracellular] <-> 9xi-episterol [cytosol]

24. ergosterol transport
   ergosterol [lipid particle] <-> ergosterol [cytosol]

25. ergosterol transport
   ergosterol [cytosol] <-> ergosterol [endoplasmic reticulum]

26. Ergosterol export
   ergosterol [extracellular] <-> ergosterol [cytosol]

27. Lanosterol export
   lanosterol [extracellular] <-> lanosterol [cytosol]

28. Lanosterol transport
   lanosterol [lipid particle] <-> lanosterol [cytosol]

29. lanosterol transport_1_1_1_1_1_1_1_1_1_1_1_1_1_1_1_0_0_0_0_0_0_0_0_0_0
   lanosterol [cytosol] <-> lanosterol [endoplasmic reticulum]

30. fecosterol transport
   fecosterol [lipid particle] <-> fecosterol [cytosol]

31. fecosterol transport
   fecosterol [cytosol] <-> fecosterol [endoplasmic reticulum]

32. fecosterol export
   fecosterol [extracellular] <-> fecosterol [cytosol]

33. zymosterol ester transport
   zymosterol ester [lipid particle] <-> zymosterol ester [cytosol]

34. zymosterol ester transport
   zymosterol ester [cytosol] <-> zymosterol ester [endoplasmic reticulum]

35. zymosterol ester export
   zymosterol ester [extracellular] <-> zymosterol ester [cytosol]

36. ergosterol ester transport
   ergosteryl ester [lipid particle] <-> ergosterol ester [cytosol]

37. ergosterol ester transport
   ergosterol ester [cytosol] <-> ergosteryl ester [endoplasmic reticulum]

38. episterol ester transport
   episterol ester [lipid particle] <-> episterol ester [cytosol]

39. episterol ester transport
   episterol ester [cytosol] <-> episterol ester [endoplasmic reticulum]

40. episterol ester export
   episterol ester [extracellular] <-> episterol ester [cytosol]

41. fecosterol ester transport
   fecosterol ester [lipid particle] <-> fecosterol ester [cytosol]

42. fecosterol ester transport
   fecosterol ester [cytosol] <-> fecosterol ester [endoplasmic reticulum]

43. fecosterol ester export
   fecosterol ester [extracellular] <-> fecosterol ester [cytosol]

44. lanosterol ester transport
   lanosteryl ester [lipid particle] <-> lanosterol ester [cytosol]

45. lanosterol ester transport
   lanosterol ester [cytosol] <-> lanosteryl ester [endoplasmic reticulum]

46. lanosterol ester export
   lanosterol ester [extracellular] <-> lanosterol ester [cytosol]

47. siroheme export
   siroheme(8-) [cytosol] <-> siroheme(8-) [extracellular]

48. ferricytochrome c transport
   ferricytochrome c [cytosol] <-> ferricytochrome c [mitochondrion]

49. L-lactate dehydrogenase (cytochrome) (1.1.2.3)
   2 ferricytochrome c [mitochondrion] + (S)-lactate [cytosol] -> 2 ferrocytochrome c [mitochondrion] + 2 H+ [cytosol] + pyruvate [cytosol]
   Genes: KAH1989604.1 or KAH1997323.1 or KAH1990896.1

50. ferrocytochrome c transport
   ferrocytochrome c [cytosol] <-> ferrocytochrome c [mitochondrion]

51. Pyruvate transport
   H+ [cytosol] + pyruvate [cytosol] <-> H+ [mitochondrion] + pyruvate [mitochondrion]

52. Pyruvate transport
   H+ [cytosol] + pyruvate [cytosol] <-> H+ [peroxisome] + pyruvate [peroxisome]

53. Pyruvate export
   H+ [cytosol] + pyruvate [cytosol] <-> H+ [extracellular] + pyruvate [extracellular]

54. D-lactate dehydrogenase (cytochrome) (1.1.2.4)
   2 ferricytochrome c [mitochondrion] + (R)-lactate [cytosol] -> 2 ferrocytochrome c [mitochondrion] + 2 H+ [cytosol] + pyruvate [cytosol]
   Genes: KAH1995105.1

55. octanoate transport
   octanoate [cytosol] <-> octanoate [peroxisome]

56. dihydrofolate(2-) transport
   dihydrofolate(2-) [cytosol] <-> dihydrofolate(2-) [mitochondrion]

57. pseudouridine export
   pseudouridine [cytosol] <-> pseudouridine [extracellular]

58. guaiacol export
   guaiacol [cytosol] <-> guaiacol [extracellular]

59. putrescine export
   putrescine [cytosol] <-> putrescine [extracellular]

60. fatty acid transport
   fatty acid [lipid particle] <-> fatty acid [cytosol]

61. Fatty acid transport
   fatty acid [cytosol] <-> fatty acid [mitochondrion]

62. acyl-CoA transport
   acyl-CoA [cytosol] <-> acyl-CoA [mitochondrion]

63. acyl-CoA transport
   acyl-CoA [cytosol] <-> acyl-CoA [endoplasmic reticulum]

64. ceramide C (C26) export
   ceramide D (C26) [cytosol] <-> ceramide D (C26) [extracellular]

65. meso-butane-2.3-diol export
   meso-butane-2,3-diol [cytosol] <-> meso-butane-2,3-diol [extracellular]

66. 2-dehydropantoate transport
   2-dehydropantoate [cytosol] <-> 2-dehydropantoate [mitochondrion]

67. 2-Oxobutanoate export
   2-oxobutanoate [cytosol] <-> 2-oxobutanoate [extracellular]

68. 2-Oxobutanoate transport
   2-oxobutanoate [cytosol] <-> 2-oxobutanoate [mitochondrion]

69. 2-oxoadipate(2-) transport
   2-oxoadipate(2-) [mitochondrion] -> 2-oxoadipate(2-) [cytosol]

70. 2-oxoglutarate(2-)/2-oxoadipate(2-) transport
   2-oxoadipate(2-) [mitochondrion] + 2-oxoglutarate [cytosol] <-> 2-oxoadipate(2-) [cytosol] + 2-oxoglutarate [mitochondrion]

71. 2-oxoglutarate(2-)/(S)-malate(2-) transport
   2-oxoglutarate [cytosol] + (S)-malate [mitochondrion] <-> 2-oxoglutarate [mitochondrion] + (S)-malate [cytosol]

72. (S)-malate(2-)/citrate(3-) transport
   citrate(3-) [cytosol] + (S)-malate [mitochondrion] <-> citrate(3-) [mitochondrion] + (S)-malate [cytosol]

73. 2-oxoglutarate(2-) transport
   2-oxoglutarate [cytosol] + citrate(3-) [mitochondrion] -> 2-oxoglutarate [mitochondrion] + citrate(3-) [cytosol]

74. citrate/isocitric acid transport
   citrate(3-) [cytosol] + isocitric acid [mitochondrion] <-> citrate(3-) [mitochondrion] + isocitric acid [cytosol]

75. isocitric acid transport
   isocitric acid [cytosol] <-> isocitric acid [peroxisome]

76. isocitric acid export
   H+ [extracellular] + isocitric acid [extracellular] <-> H+ [cytosol] + isocitric acid [cytosol]

77. citrate(3-) export_0_1_0_0_0_0_1_0_0_0_0_1_0_0_0_0_1_0_0_0_0_1_0_0_0
   citrate(3-) [extracellular] + H+ [extracellular] <-> citrate(3-) [cytosol] + H+ [cytosol]

78. (S)-malate(2-) transport
   (S)-malate [cytosol] + succinate(2-) [mitochondrion] <-> (S)-malate [mitochondrion] + succinate(2-) [cytosol]

79. succinate(2-) transport (1.3.99.1)
   fumarate(2-) [mitochondrion] + succinate(2-) [cytosol] <-> fumarate(2-) [cytosol] + succinate(2-) [mitochondrion]

80. fumarate(2-) export
   fumarate(2-) [extracellular] + 2 H+ [extracellular] <-> fumarate(2-) [cytosol] + 2 H+ [cytosol]

81. succinate(2-) export
   2 H+ [extracellular] + succinate(2-) [extracellular] <-> 2 H+ [cytosol] + succinate(2-) [cytosol]

82. succinate(2-) transport
   phosphate [mitochondrion] + succinate(2-) [cytosol] -> phosphate [cytosol] + succinate(2-) [mitochondrion]

83. 3-Methyl-2-oxobutanoate transport
   3-methyl-2-oxobutanoate [mitochondrion] -> 3-methyl-2-oxobutanoate [cytosol]

84. 4-Methyl-2-oxopentanoate transport
   4-methyl-2-oxopentanoate [cytosol] <-> 4-methyl-2-oxopentanoate [mitochondrion]

85. 5S.8R-DiHODE export
   5S,8R-DiHODE [cytosol] <-> 5S,8R-DiHODE [extracellular]

86. 5-amino-4-oxopentanoate transport
   5-amino-4-oxopentanoate [cytosol] <-> 5-amino-4-oxopentanoate [mitochondrion]

87. N-Acetyl-D-glucosamine export
   N-acetyl-D-glucosamine [extracellular] <-> N-acetyl-D-glucosamine [cytosol]

88. S-adenosyl-L-homocysteine zwitterion transport
   S-adenosyl-L-homocysteine zwitterion [cytosol] <-> S-adenosyl-L-homocysteine zwitterion [mitochondrion]

89. (R.R)-butane-2.3-diol export
   (R,R)-butane-2,3-diol [cytosol] <-> (R,R)-butane-2,3-diol [extracellular]

90. carbon dioxide export
   CO2 [extracellular] <-> CO2 [cytosol]

91. carbon dioxide transport
   CO2 [cytosol] <-> CO2 [mitochondrion]

92. carbon dioxide transport
   CO2 [nucleus] <-> CO2 [cytosol]

93. carbon dioxide transport
   CO2 [cytosol] <-> CO2 [endoplasmic reticulum]

94. carbon dioxide transport
   CO2 [cytosol] <-> CO2 [peroxisome]

95. coenzyme A(4-) transport
   coenzyme A(4-) [cytosol] <-> coenzyme A(4-) [endoplasmic reticulum]

96. coenzyme A(4-) transport
   coenzyme A(4-) [cytosol] <-> coenzyme A(4-) [peroxisome]

97. CMP(2-) transport
   CMP(2-) [mitochondrion] + CTP(4-) [cytosol] + 2 H+ [cytosol] -> CMP(2-) [cytosol] + CTP(4-) [mitochondrion] + 2 H+ [mitochondrion]

98. CMP(2-) export
   CMP(2-) [extracellular] + H+ [extracellular] <-> CMP(2-) [cytosol] + H+ [cytosol]

99. ethylene glycol export
   ethylene glycol [extracellular] <-> ethylene glycol [cytosol]

100. Ethanol export
   ethanol [cytosol] <-> ethanol [extracellular]

101. iron(2+) export
   iron(2+) [extracellular] + 2 H+ [extracellular] <-> iron(2+) [cytosol] + 2 H+ [cytosol]

102. iron(2+) transport
   iron(2+) [cytosol] <-> iron(2+) [mitochondrion]

103. Formate transport
   formate [mitochondrion] <-> formate [cytosol]

104. Formate transport
   formate [cytosol] <-> formate [endoplasmic reticulum]

105. Formate export
   formate [extracellular] <-> formate [cytosol]

106. 2-trans.6-trans-farnesyl diphosphate(3-) transport
   2-trans,6-trans-farnesyl diphosphate(3-) [cytosol] <-> 2-trans,6-trans-farnesyl diphosphate(3-) [mitochondrion]

107. 2-trans.6-trans-farnesyl diphosphate(3-) transport
   2-trans,6-trans-farnesyl diphosphate(3-) [cytosol] <-> 2-trans,6-trans-farnesyl diphosphate(3-) [endoplasmic reticulum]

108. D-Fructose export
   D-fructose [extracellular] <-> D-fructose [cytosol]

109. D-Fructose export
   D-fructose [extracellular] + H+ [extracellular] <-> D-fructose [cytosol] + H+ [cytosol]

110. Glycolaldehyde export
   glycolaldehyde [extracellular] <-> glycolaldehyde [cytosol]

111. D-glucose export
   alpha-D-glucose [extracellular] <-> alpha-D-glucose [cytosol]

112. D-glucopyranuronate export
   D-glucopyranuronate [extracellular] <-> D-glucopyranuronate [cytosol]

113. Glyoxylate transport
   glyoxylate [cytosol] <-> glyoxylate [mitochondrion]

114. Glyoxylate transport
   glyoxylate [cytosol] <-> glyoxylate [peroxisome]

115. sn-glycerol 3-phosphate(2-) transport
   sn-glycerol 3-phosphate(2-) [cytosol] -> sn-glycerol 3-phosphate(2-) [mitochondrion]

116. Reduced glutathione export
   reduced glutathione [extracellular] <-> reduced glutathione [cytosol]

117. glutathione transport
   oxidized glutathione [cytosol] + 2 reduced glutathione [mitochondrion] <-> oxidized glutathione [mitochondrion] + 2 reduced glutathione [cytosol]

118. water export
   H2O [extracellular] <-> H2O [cytosol]

119. water transport
   H2O [lipid particle] <-> H2O [cytosol]

120. water transport
   H2O [cytosol] <-> H2O [mitochondrion]

121. water transport
   H2O [nucleus] <-> H2O [cytosol]

122. water transport
   H2O [cytosol] <-> H2O [endoplasmic reticulum]

123. water transport
   H2O [peroxisome] <-> H2O [cytosol]

124. Hydrogen sulfide transport
   hydrogen sulfide [cytosol] <-> hydrogen sulfide [mitochondrion]

125. (2R)-homocitrate(3-) transport
   (2R)-homocitrate(3-) [cytosol] -> (2R)-homocitrate(3-) [mitochondrion]

126. hexanoate export
   H+ [cytosol] + hexanoate [cytosol] <-> H+ [extracellular] + hexanoate [extracellular]

127. (4-Hydroxyphenyl)acetate export
   (4-hydroxyphenyl)acetate [cytosol] + H+ [cytosol] <-> (4-hydroxyphenyl)acetate [extracellular] + H+ [extracellular]

128. L-isoleucine zwitterion transport
   L-isoleucine zwitterion [mitochondrion] <-> L-isoleucine zwitterion [cytosol]

129. L-isoleucine zwitterion export_1_1_1_0_1_1_1_1_0_1_1_1_1_0_1_1_1_1_0_1_1_1_1_0_1
   H+ [extracellular] + L-isoleucine zwitterion [extracellular] <-> H+ [cytosol] + L-isoleucine zwitterion [cytosol]

130. 3-(indol-3-yl)pyruvate export
   3-(indol-3-yl)pyruvate [extracellular] <-> 3-(indol-3-yl)pyruvate [cytosol]

131. Inosine export
   H+ [extracellular] + inosine [extracellular] <-> H+ [cytosol] + inosine [cytosol]

132. isopentenyl diphosphate(3-) transport
   isopentenyl diphosphate [cytosol] <-> isopentenyl diphosphate [mitochondrion]

133. D-Mannose export
   D-mannose [extracellular] <-> D-mannose [cytosol]

134. D-Mannose export
   H+ [extracellular] + D-mannose [extracellular] <-> H+ [cytosol] + D-mannose [cytosol]

135. Methanol export
   methanol [extracellular] <-> methanol [cytosol]

136. Ammonium export
   ammonium [extracellular] <-> ammonium [cytosol]

137. Ammonium transport
   ammonium [cytosol] <-> ammonium [mitochondrion]

138. dioxygen export
   dioxygen [extracellular] <-> dioxygen [cytosol]

139. dioxygen transport
   dioxygen [cytosol] <-> dioxygen [mitochondrion]

140. dioxygen transport
   dioxygen [cytosol] <-> dioxygen [endoplasmic reticulum]

141. methylsterol monooxygenase (1.14.18.9)
   4alpha-hydroxymethyl-5alpha-cholesta-8,24-dien-3beta-ol [endoplasmic reticulum] + 2 ferrocytochrome b5 [cytosol] + 2 H+ [endoplasmic reticulum] + dioxygen [endoplasmic reticulum] -> 4alpha-formyl-5alpha-cholesta-8,24-dien-3beta-ol [endoplasmic reticulum] + 2 ferricytochrome b5 [cytosol] + 2 H2O [endoplasmic reticulum]
   Genes: KAH1985086.1

142. methylsterol monooxygenase (1.14.18.9)
   4alpha-formyl-5alpha-cholesta-8,24-dien-3beta-ol [endoplasmic reticulum] + 2 ferrocytochrome b5 [cytosol] + H+ [endoplasmic reticulum] + dioxygen [endoplasmic reticulum] -> 2 ferricytochrome b5 [cytosol] + H2O [endoplasmic reticulum] + 4alpha-carboxy-5alpha-cholesta-8,24-dien-3beta-ol [endoplasmic reticulum]
   Genes: KAH1985086.1

143. methylsterol monooxygenase (1.14.18.9)
   4alpha-methylzymosterol [endoplasmic reticulum] + 2 ferrocytochrome b5 [cytosol] + 2 H+ [endoplasmic reticulum] + dioxygen [endoplasmic reticulum] -> 4alpha-hydroxymethyl-5alpha-cholesta-8,24-dien-3beta-ol [endoplasmic reticulum] + 2 ferricytochrome b5 [cytosol] + H2O [endoplasmic reticulum]
   Genes: KAH1985086.1

144. methylsterol monooxygenase (1.14.18.9)
   14-demethyllanosterol [endoplasmic reticulum] + 2 ferrocytochrome b5 [cytosol] + 2 H+ [endoplasmic reticulum] + dioxygen [endoplasmic reticulum] -> 4alpha-hydroxymethyl-4beta-methyl-5alpha-cholesta-8,24-dien-3beta-ol [endoplasmic reticulum] + 2 ferricytochrome b5 [cytosol] + H2O [endoplasmic reticulum]
   Genes: KAH1985086.1

145. methylsterol monooxygenase (1.14.18.9)
   4alpha-hydroxymethyl-4beta-methyl-5alpha-cholesta-8,24-dien-3beta-ol [endoplasmic reticulum] + 2 ferrocytochrome b5 [cytosol] + 2 H+ [endoplasmic reticulum] + dioxygen [endoplasmic reticulum] -> 4alpha-formyl-4beta-methyl-5alpha-cholesta-8,24-dien-3beta-ol [endoplasmic reticulum] + 2 ferricytochrome b5 [cytosol] + 2 H2O [endoplasmic reticulum]
   Genes: KAH1985086.1

146. methylsterol monooxygenase (1.14.18.9)
   4alpha-formyl-4beta-methyl-5alpha-cholesta-8,24-dien-3beta-ol [endoplasmic reticulum] + 2 ferrocytochrome b5 [cytosol] + H+ [endoplasmic reticulum] + dioxygen [endoplasmic reticulum] -> 4beta-methylzymosterol-4alpha-carboxylate [endoplasmic reticulum] + 2 ferricytochrome b5 [cytosol] + H2O [endoplasmic reticulum]
   Genes: KAH1985086.1

147. dioxygen transport
   dioxygen [cytosol] <-> dioxygen [peroxisome]

148. oxaloacetate(2-) transport
   H+ [cytosol] + oxaloacetate(2-) [cytosol] <-> H+ [mitochondrion] + oxaloacetate(2-) [mitochondrion]

149. L-ornithinium(1+) transport
   H+ [cytosol] + L-ornithinium(1+) [mitochondrion] <-> H+ [mitochondrion] + L-ornithinium(1+) [cytosol]

150. L-ornithinium(1+) export_1_0_1_1_1_1_0_1_1_1_1_0_1_1_1_1_0_1_1_1_1_0_1_1_1
   H+ [extracellular] + L-ornithinium(1+) [extracellular] <-> H+ [cytosol] + L-ornithinium(1+) [cytosol]

151. D-pantetheine 4'-phosphate(2-) transport
   D-pantetheine 4'-phosphate(2-) [cytosol] <-> D-pantetheine 4'-phosphate(2-) [mitochondrion]

152. phosphatidate(2-) transport
   phosphatidate [cytosol] <-> phosphatidate [mitochondrion]

153. tetrahydropteroyltri-L-glutamate(4-) transport
   tetrahydropteroyltri-L-glutamate(4-) [cytosol] <-> tetrahydropteroyltri-L-glutamate(4-) [extracellular]

154. phosphatidylethanolamine zwitterion transport
   phosphatidylethanolamine zwitterion [cytosol] <-> phosphatidylethanolamine zwitterion [mitochondrion]

155. hydrogenphosphate transport
   H+ [cytosol] + phosphate [cytosol] <-> H+ [mitochondrion] + phosphate [mitochondrion]

156. hydrogenphosphate transport
   H+ [cytosol] + phosphate [cytosol] <-> H+ [endoplasmic reticulum] + phosphate [endoplasmic reticulum]

157. propionate export
   H+ [extracellular] + propionate [cytosol] <-> H+ [cytosol] + propionate [extracellular]

158. propionate export
   propionate [cytosol] <-> propionate [extracellular]

159. propionate transport
   H+ [cytosol] + propionate [cytosol] <-> H+ [mitochondrion] + propionate [mitochondrion]

160. propionate transport
   propionate [cytosol] <-> propionate [mitochondrion]

161. protoporphyrinogen(2-) transport
   protoporphyrinogen(2-) [cytosol] <-> protoporphyrinogen(2-) [mitochondrion]

162. 3-sn-phosphatidyl-L-serine(1-) transport
   H+ [cytosol] + 3-sn-phosphatidyl-L-serine(1-) [cytosol] <-> H+ [mitochondrion] + 3-sn-phosphatidyl-L-serine(1-) [mitochondrion]

163. D-ribitol export
   D-ribitol [extracellular] <-> D-ribitol [cytosol]

164. D-ribitol export
   H+ [extracellular] + D-ribitol [extracellular] <-> H+ [cytosol] + D-ribitol [cytosol]

165. NADP(3-) transport
   NADP(3-) [cytosol] <-> NADP(3-) [endoplasmic reticulum]

166. NADPH(4-) transport
   NADPH(4-) [cytosol] <-> NADPH(4-) [endoplasmic reticulum]

167. D-sorbitol export
   D-sorbitol [extracellular] <-> D-sorbitol [cytosol]

168. D-sorbitol export
   H+ [extracellular] + D-sorbitol [extracellular] <-> H+ [cytosol] + D-sorbitol [cytosol]

169. Sulfite export
   sulfite [cytosol] <-> sulfite [extracellular]

170. Sulfate export
   sulfate [extracellular] <-> sulfate [cytosol]

171. L-sorbopyranose export
   L-sorbopyranose [extracellular] <-> L-sorbopyranose [cytosol]

172. L-sorbopyranose export
   H+ [extracellular] + L-sorbopyranose [extracellular] <-> H+ [cytosol] + L-sorbopyranose [cytosol]

173. hydrogen export
   H+ [cytosol] <-> H+ [extracellular]

174. hydrogen transport
   H+ [nucleus] <-> H+ [cytosol]

175. hydrogen transport
   H+ [cytosol] <-> H+ [endoplasmic reticulum]

176. hydrogen transport
   H+ [cytosol] <-> H+ [peroxisome]

177. (6S)-5.6.7.8-tetrahydrofolate(2-) transport
   (6S)-5,6,7,8-tetrahydrofolate [cytosol] <-> (6S)-5,6,7,8-tetrahydrofolate [mitochondrion]

178. alpha.alpha-trehalose export
   H+ [extracellular] + alpha,alpha-trehalose [extracellular] <-> H+ [cytosol] + alpha,alpha-trehalose [cytosol]

179. alpha.alpha-trehalose export
   alpha,alpha-trehalose [extracellular] <-> alpha,alpha-trehalose [cytosol]

180. UTP(4-) transport
   2 H+ [cytosol] + UMP(2-) [mitochondrion] + UTP(4-) [cytosol] <-> 2 H+ [mitochondrion] + UMP(2-) [cytosol] + UTP(4-) [mitochondrion]

181. Xanthosine export
   H+ [extracellular] + xanthosine [extracellular] <-> H+ [cytosol] + xanthosine [cytosol]

182. zymosterol transport
   zymosterol [lipid particle] <-> zymosterol [cytosol]

183. zymosterol transport
   zymosterol [endoplasmic reticulum] <-> zymosterol [cytosol]

184. zymosterol export
   zymosterol [extracellular] <-> zymosterol [cytosol]

185. 2-Deoxy-D-ribose 5-phosphate export
   2-deoxy-D-ribose 5-phosphate [cytosol] -> 2-deoxy-D-ribose 5-phosphate [extracellular]

186. 2-dehydro-D-gluconate export
   2-dehydro-D-gluconate [cytosol] -> 2-dehydro-D-gluconate [extracellular]

187. diphosphate(3-) transport
   diphosphate(3-) [peroxisome] <-> diphosphate(3-) [cytosol]

188. diphosphate(3-) export
   diphosphate(3-) [cytosol] -> diphosphate(3-) [extracellular]

189. hexadecanal export
   hexadecanal [cytosol] -> hexadecanal [extracellular]

190. 14-demethyllanosterol transport
   14-demethyllanosterol [endoplasmic reticulum] <-> 14-demethyllanosterol [cytosol]

191. 14-demethyllanosterol export_0_0_0_0_0_0_0_0_0_0_0_0_0_0_0_0_0_0_0_0
   14-demethyllanosterol [cytosol] -> 14-demethyllanosterol [extracellular]

192. N-acetyl-L-glutamate(2-) transport
   N-acetyl-L-glutamate(2-) [mitochondrion] -> N-acetyl-L-glutamate(2-) [cytosol]

193. N-acetyl-L-glutamate(2-) export
   N-acetyl-L-glutamate(2-) [cytosol] -> N-acetyl-L-glutamate(2-) [extracellular]

194. cholesterol ester transport
   cholesterol ester [lipid particle] <-> cholesterol ester [cytosol]

195. Cholesterol ester export
   cholesterol ester [cytosol] <-> cholesterol ester [extracellular]

196. cholesterol transport
   cholesterol [lipid particle] <-> cholesterol [cytosol]

197. Cholesterol export
   cholesterol [cytosol] <-> cholesterol [extracellular]

198. Cholesterol transport
   cholesterol [cytosol] <-> cholesterol [endoplasmic reticulum]

199. deoxyhypusine synthase, cytosolic/mitochondrial, EC 2.5.1.46
   H2O [cytosol] + ubiquinone-6 [mitochondrion] + spermidine(3+) [cytosol] -> trimethylenediaminium(2+) [cytosol] + 4-ammoniobutanal [cytosol] + ubiquinol-6 [mitochondrion]
   Genes: KAH1997730.1

200. 4-ammoniobutanal export
   4-ammoniobutanal [cytosol] <-> 4-ammoniobutanal [extracellular]

201. hexanoate transport
   hexanoate [cytosol] <-> hexanoate [peroxisome]

202. (3Z)-octenoate transport
   (3Z)-octenoate [cytosol] <-> (3Z)-octenoate [mitochondrion]

203. (3Z)-octenoate transport
   (3Z)-octenoate [cytosol] <-> (3Z)-octenoate [peroxisome]

204. (9Z)-hexadecenoate export
   (9Z)-hexadecenoate [cytosol] <-> (9Z)-hexadecenoate [extracellular]

205. (9Z)-octadecenoate export
   (9Z)-oleate [cytosol] <-> (9Z)-oleate [extracellular]

206. behenate export
   behenate [cytosol] <-> behenate [extracellular]

207. arachidate export
   arachidate [cytosol] <-> arachidate [extracellular]

208. decanoate export
   decanoate [cytosol] <-> decanoate [extracellular]

209. hexadecanoate export
   palmitate [cytosol] <-> palmitate [extracellular]

210. myristoleate export
   (9Z)-myristoleate [cytosol] <-> (9Z)-myristoleate [extracellular]

211. octadecanoate export
   stearate [cytosol] <-> stearate [extracellular]